Model Exported from COBRA Toolbox (emilpaulitz/PCM): Valine, leucine and isoleucine biosynthesis
Organism: an organism or community that the file does not name
22 reactions and 29 genes.

1. L-threonine ammonia-lyase (2-oxobutanoate-forming), EC 4.3.1.19
   L-Threonine => Ammonia + 2-Oxobutanoate  (chloroplast)
   Genes: LOC100037737 or LOC101244823 or LOC543983

2. pyruvate:2-oxobutanoate acetaldehydetransferase (decarboxylating), EC 2.2.1.6
   Pyruvate + 2 H+, proton + 2-Oxobutanoate => CO2, carbon dioxide + (S)-2-Aceto-2-hydroxybutanoate  (chloroplast)
   Genes: LOC101247891 or LOC101254112 or LOC101268696 or lcl_NC_015440.3_prot_XP_004234664.1_889 or lcl_NC_015444.3_prot_XP_010324415.1_2114

3. (S)-2-Aceto-2-hydroxybutanoate:NADP+ oxidoreductase (isomerizing), EC 1.1.1.86
   (S)-2-Aceto-2-hydroxybutanoate <=> (R)-3-Hydroxy-3-methyl-2-oxopentanoate  (chloroplast)
   Genes: LOC101257242 or LOC101261134 or lcl_NC_015444.3_prot_XP_004243410.1_1688 or lcl_NC_015449.3_prot_XP_004251800.1_601

4. (R)-2,3-Dihydroxy-3-methylpentanoate:NADP+ oxidoreductase (isomerizing), EC 1.1.1.86
   NADP+ + (R)-2,3-Dihydroxy-3-methylpentanoate <=> NADPH + H+, proton + (R)-3-Hydroxy-3-methyl-2-oxopentanoate  (chloroplast)
   Genes: LOC101257242 or LOC101261134 or lcl_NC_015444.3_prot_XP_004243410.1_1688 or lcl_NC_015449.3_prot_XP_004251800.1_601

5. pyruvate:pyruvate acetaldehydetransferase (decarboxylating);, EC 2.2.1.6
   2 Pyruvate + H+, proton => CO2, carbon dioxide + 2-Acetolactate  (chloroplast)
   Genes: LOC101247891 or LOC101254112 or LOC101268696 or lcl_NC_015440.3_prot_XP_004234664.1_889 or lcl_NC_015444.3_prot_XP_010324415.1_2114

6. (S)-2-Acetolactate pyruvate-lyase (carboxylating), EC 2.2.1.6
   ThPP, Thiamine pyrophosphate + 2-Acetolactate <=> Pyruvate + 2-(alpha-Hydroxyethyl)thiamine diphosphate  (chloroplast)
   Genes: LOC101247891 or LOC101254112 or LOC101268696 or lcl_NC_015440.3_prot_XP_004234664.1_889 or lcl_NC_015444.3_prot_XP_010324415.1_2114

7. AL synthase, EC 2.2.1.6, 1.2.4.1
   Pyruvate + ThPP, Thiamine pyrophosphate + H+, proton => CO2, carbon dioxide + 2-(alpha-Hydroxyethyl)thiamine diphosphate  (chloroplast)
   Genes: LOC101247891 or LOC101252977 or LOC101254112 or LOC101256355 or LOC101256654 or LOC101268205 or LOC101268696 or lcl_NC_015440.3_prot_XP_004234664.1_889 or lcl_NC_015444.3_prot_XP_010324415.1_2114
   KEGG R00014

8. (2R,3S)-3-methylmalate:NAD+ oxidoreductase, EC 1.1.1.85
   NADH + CO2, carbon dioxide + 2 H+, proton + 2-Oxobutanoate <=> NAD+ + D-erythro-3-Methylmalate  (chloroplast)
   Genes: LOC101247914 or lcl_NC_015442.3_prot_XP_004238906.1_487

9. rxn05109, EC 2.3.3.21
   H2O, water + Pyruvate + [FA0705] CoA 2:0 [Acetyl coenzyme A] + H+, proton => CoA + (R)-2-Methylmalate  (chloroplast)
   Genes: unknown gene
   Note: Evidence and GPR from Uniprot or BRENDA

10. (R)-2-methylmalate hydro-lyase (2-methylmaleate-forming), EC 4.2.1.35
   (R)-2-Methylmalate => H2O, water + 2-Methylmaleate  (chloroplast)
   Genes: lcl_NC_015440.3_prot_XP_004234053.1_97 or lcl_NC_015446.3_prot_XP_004247789.1_2301
   Note: Evidence and GPR from Uniprot or BRENDA

11. acetyl-CoA:3-methyl-2-oxobutanoate C-acetyltransferase (thioester-hydrolysing, carboxymethyl-forming);, EC 2.3.3.13
   H2O, water + [FA0705] CoA 2:0 [Acetyl coenzyme A] + 3-Methyl-2-oxobutanoate => CoA + H+, proton + alpha-Isopropylmalate  (chloroplast)
   Genes: LOC101245066 or LOC101252796

12. L-Isoleucine:2-oxoglutarate aminotransferase, EC 2.6.1.42
   alpha-Ketoglutarate, 2-Oxoglutarate + H+, proton + L-Isoleucine <=> Glutamate + (S)-3-Methyl-2-oxopentanoic acid  (chloroplast)
   Genes: LOC101245812 or LOC101265804

13. L-Leucine:2-oxoglutarate aminotransferase, EC 2.6.1.42
   alpha-Ketoglutarate, 2-Oxoglutarate + L-Leucine <=> Glutamate + 4-Methyl-2-oxopentanoate  (chloroplast)
   Genes: LOC101245812 or LOC101265804

14. L-Valine:2-oxoglutarate aminotransferase, EC 2.6.1.42
   alpha-Ketoglutarate, 2-Oxoglutarate + L-Valine <=> Glutamate + 3-Methyl-2-oxobutanoate  (chloroplast)
   Genes: LOC101245812 or LOC101265804

15. (R)-2,3-Dihydroxy-3-methylbutanoate hydro-lyase, EC 4.2.1.9
   (R)-2,3-dihydroxy-3-methylbutanoate <=> H2O, water + 3-Methyl-2-oxobutanoate  (chloroplast)
   Genes: LOC101246533 or LOC101264707 or lcl_NC_015442.3_prot_XP_004240214.1_2068 or lcl_NC_015449.3_prot_NP_001311413.1_1489

16. 2-Isopropylmalate hydro-lyase, EC 4.2.1.33
   2 H+, proton + alpha-Isopropylmalate <=> H2O, water + 2-Isopropylmaleate  (chloroplast)
   Genes: lcl_NC_015443.3_prot_XP_010322896.1_1351 and lcl_NC_015440.3_prot_XP_004234053.1_97

17. 3-Isopropylmalate hydro-lyase, EC 4.2.1.33
   2 H+, proton + (2R,3S)-3-Isopropylmalate <=> H2O, water + 2-Isopropylmaleate  (chloroplast)
   Genes: lcl_NC_015443.3_prot_XP_010322896.1_1351 and lcl_NC_015440.3_prot_XP_004234053.1_97

18. 2-methylmaleate hydratase;, EC 4.2.1.35
   H2O, water + 2-Methylmaleate => D-erythro-3-Methylmalate  (chloroplast)
   Genes: lcl_NC_015440.3_prot_XP_004234053.1_97 or lcl_NC_015446.3_prot_XP_004247789.1_2301
   Note: Evidence and GPR from Uniprot or BRENDA

19. (2R,3S)-3-isopropylmalate:NAD+ oxidoreductase, EC 1.1.1.85
   NAD+ + H+, proton + (2R,3S)-3-Isopropylmalate => NADH + (2S)-2-Isopropyl-3-oxosuccinate  (chloroplast)
   Genes: LOC101247914 or lcl_NC_015442.3_prot_XP_004238906.1_487

20. 2-Oxo-4-methyl-3-carboxypentanoate decarboxylation, EC 1.1.1.85
   (2S)-2-Isopropyl-3-oxosuccinate => CO2, carbon dioxide + H+, proton + 4-Methyl-2-oxopentanoate  (chloroplast)
   Genes: LOC101247914 or lcl_NC_015442.3_prot_XP_004238906.1_487

21. (R)-2,3-Dihydroxy-3-methylbutanoate:NADP+ oxidoreductase (isomerizing), EC 1.1.1.86
   NADP+ + (R)-2,3-dihydroxy-3-methylbutanoate <=> NADPH + H+, proton + 3-Hydroxy-3-methyl-2-oxobutanoic acid  (chloroplast)
   Genes: LOC101257242 or LOC101261134 or lcl_NC_015444.3_prot_XP_004243410.1_1688 or lcl_NC_015449.3_prot_XP_004251800.1_601

22. (R)-2,3-Dihydroxy-3-methylpentanoate hydro-lyase, EC 4.2.1.9
   (R)-2,3-Dihydroxy-3-methylpentanoate => H2O, water + (S)-3-Methyl-2-oxopentanoic acid  (chloroplast)
   Genes: LOC101246533 or LOC101264707 or lcl_NC_015442.3_prot_XP_004240214.1_2068 or lcl_NC_015449.3_prot_NP_001311413.1_1489

Genes: LOC101247891, LOC101254112, LOC101268696, lcl_NC_015440.3_prot_XP_004234664.1_889, lcl_NC_015444.3_prot_XP_010324415.1_2114, LOC100037737, LOC101244823, LOC543983, LOC101245812, LOC101265804, LOC101245066, LOC101252796, LOC101247914, lcl_NC_015442.3_prot_XP_004238906.1_487, lcl_NC_015443.3_prot_XP_010322896.1_1351, lcl_NC_015440.3_prot_XP_004234053.1_97, LOC101257242, LOC101261134, lcl_NC_015444.3_prot_XP_004243410.1_1688, lcl_NC_015449.3_prot_XP_004251800.1_601, LOC101246533, LOC101264707, lcl_NC_015442.3_prot_XP_004240214.1_2068, lcl_NC_015449.3_prot_NP_001311413.1_1489, LOC101252977, LOC101256355, LOC101256654, LOC101268205, lcl_NC_015446.3_prot_XP_004247789.1_2301